PC (cumbof/muODE): lipid IVA biosynthesis
Organism: an organism or community that the file does not name
7 reactions and 6 genes.

1. (R)-3-Hydroxytetradecanoly-[acyl-carrier-protein]:UDP-N-acetyl-glucosamine 3-O-(3-hydroxytetradecanoyl)transferase (rxn06729_c0), EC 2.3.1.129
   UDP-N-acetylglucosamine + HMA => UDP-3-O-(beta-hydroxymyristoyl)-N-acetylglucosamine + ACP  (cytosol)
   Genes: CP102288_1_1541

2. UDP-3-O-[(3R)-3-hydroxymyristoyl]-N-acetylglucosamine amidohydrolase (rxn03146_c0), EC 3.5.1.108
   H2O + UDP-3-O-(beta-hydroxymyristoyl)-N-acetylglucosamine <=> Acetate + UDP-3-O-(beta-hydroxymyristoyl)-D-glucosamine  (cytosol)
   Genes: CP102288_1_1540

3. (3R)-3-hydroxymyristoyl-[acyl-carrier protein]:UDP-3-O-[(3R)-3-hydroxymyristoyl]-alpha-D-glucosamine N-acetyltransferase (rxn06723_c0), EC 2.3.1.191
   UDP-3-O-(beta-hydroxymyristoyl)-D-glucosamine + HMA => H+ + UDP-2,3-bis(3-hydroxytetradecanoyl)glucosamine + ACP  (cytosol)
   Genes: CP102288_1_1539

4. UDP-2,3-bis[(3R)-3-hydroxymyristoyl]-alpha-D-glucosamine 2,3-bis[(3R)-3-hydroxymyristoyl]-beta-D-glucosaminyl 1-phosphate phosphohydrolase (rxn03130_c0), EC 3.6.1.54
   H2O + UDP-2,3-bis(3-hydroxytetradecanoyl)glucosamine => 2 H+ + UMP + Lipid X  (cytosol)
   Genes: CP102288_1_2647

5. UDP-2,3-bis(3-hydroxytetradecanoyl)glucosamine:2,3-bis-(3-hydroxytetradecanoyl)-alpha-D-glucosaminyl-1-phosphate 2,3-bis(3-hydroxytetradecanoyl)-glucosaminyltransferase (rxn03159_c0), EC 2.4.1.182
   UDP-2,3-bis(3-hydroxytetradecanoyl)glucosamine + Lipid X <=> UDP + Lipid A disaccharide  (cytosol)
   Genes: CP102288_1_1615

6. ATP:2,3,2',3'-tetrakis(3-hydroxytetradecanoyl)-D-glucosaminyl-beta-D-1,6-glucosaminyl-alpha-phosphate 4-O'-phosphotransferase (rxn03181_c0), EC 2.7.1.130
   ATP + Lipid A disaccharide => H+ + ADP + Lipid IV(A)  (cytosol)
   Genes: CP102288_1_328

7. rxn13771 (rxn13771_c0), EC 3.6.1.54
   2 H+ + 2 NADH + O2 => 2 H2O + 2 NAD  (cytosol)
   Genes: CP102288_1_2647